Lactobacillus rhamnosus strain 769_LRHA (Tjmoutinho/Lactobacillus): Lysine biosynthesis
Organism: Lacticaseibacillus rhamnosus
8 reactions and 6 genes.
The model file names no subsystems; reactions are grouped by the subsystem or pathway that their identifiers have in BiGG, VMH, KEGG or MetaCyc, so a group may be only a fragment of its pathway.

1. Acetyl-L,L-diaminopimelate aminotransferase (rxn03086_c), EC 2.6.1.-
   2-Oxoglutarate + N-acetyl-LL-2,6-diaminopimelate <-> L-Glutamate + L-2-Acetamido-6-oxopimelate  (cytosol)
   Genes: 47715__SBML_DOToSBML_DOT__peg_._859 or 47715__SBML_DOToSBML_DOT__peg_._928

2. Acetyl-CoA:L-2,3,4,5-tetrahydrodipicolinate N2-acetyltransferase (rxn03030_c), EC 2.3.1.89
   H2O + Acetyl-CoA + tetrahydrodipicolinate <-> CoA + L-2-Acetamido-6-oxopimelate  (cytosol)
   Genes: 47715__SBML_DOToSBML_DOT__peg_._685

3. N6-Acetyl-LL-2,6-diaminoheptanedioate amidohydrolase (rxn01972_c), EC 3.5.1.47
   H2O + N-acetyl-LL-2,6-diaminopimelate <-> Acetate + LL-2,6-Diaminopimelate  (cytosol)
   Genes: 47715__SBML_DOToSBML_DOT__peg_._686

4. LL-2,6-Diaminoheptanedioate 2-epimerase (rxn01974_c), EC 5.1.1.7
   LL-2,6-Diaminopimelate <-> meso-2,6-Diaminopimelate  (cytosol)
   Genes: 47715__SBML_DOToSBML_DOT__peg_._681

5. meso-2,6-diaminoheptanedioate carboxy-lyase (L-lysine-forming) (rxn00313_c), EC 4.1.1.20
   H+ + meso-2,6-Diaminopimelate <-> CO2 + L-Lysine  (cytosol)
   Genes: 47715__SBML_DOToSBML_DOT__peg_._684

6. UDP-N-acetylmuramoyl-L-alanyl-D-glutamate:(L)-meso-2,6-diaminoheptanedioate gamma-ligase (ADP-forming) (rxn02011_c), EC 6.3.2.13
   ATP + meso-2,6-Diaminopimelate + UDP-N-acetylmuramoyl-L-alanyl-D-glutamate -> ADP + Phosphate + H+ + UDP-N-acetylmuramoyl-L-alanyl-D-gamma-glutamyl-meso-2-6-diaminopimelate  (cytosol)

7. UDP-N-acetylmuramoyl-L-alanyl-D-glutamyl-meso-2,6-diaminoheptanedioate:D-alanyl-D-alanine ligase(ADP-forming) (rxn03164_c), EC 6.3.2.10, 6.3.2.15
   ATP + Ala-Ala + UDP-N-acetylmuramoyl-L-alanyl-D-gamma-glutamyl-meso-2-6-diaminopimelate -> ADP + Phosphate + H+ + UDP-N-acetylmuramoyl-L-alanyl-D-glutamyl-6-carboxy-L-lysyl-D-alanyl- D-alanine  (cytosol)

8. rxn03012 (rxn03012_c), EC 3.5.99.-
   L-2-Amino-6-oxopimelate -> H2O + H+ + tetrahydrodipicolinate  (cytosol)

Genes: 47715__SBML_DOToSBML_DOT__peg_._859, 47715__SBML_DOToSBML_DOT__peg_._928, 47715__SBML_DOToSBML_DOT__peg_._685, 47715__SBML_DOToSBML_DOT__peg_._681, 47715__SBML_DOToSBML_DOT__peg_._686, 47715__SBML_DOToSBML_DOT__peg_._684